De Novo Triacylglycerol Biosynthesis TG(19:0/i-24:0/i-17:0) (SMP0101771, PW102811)

Organism: Mus musculus
Category: Metabolic
Propagated by homology from PW034496

Summary:
A triglyceride (TG, triacylglycerol, TAG, or triacylglyceride) is an ester derived from glycerol and three fatty acids. Triglycerides are the main constituents of body fat in humans and other animals, as well as vegetable fat. They are also present in the blood to enable the bidirectional transference of adipose fat and blood glucose from the liver, and are a major component of human skin oils (Wikipedia). De novo biosynthesis of triglycerides is also known as the phosphatidic acid pathway, and it is mainly associated with the liver and adipose tissue. All membrane-localized enzymes are coloured dark green in the image. First, dihydroxyacetone phosphate (or glycerone phosphate) from glycolysis is used by the cytosolic enzyme glycerol-3-phosphate dehydrogenase [NAD(+)] to synthesize sn-glycerol 3-phosphate. Second, the mitochondrial outer membrane enzyme glycerol-3-phosphate acyltransferase esterifies an acyl-group to the sn-1 position of sn-glycerol 3-phosphate to form 1-acyl-sn-glycerol 3-phosphate (lysophosphatidic acid or LPA). The next three steps are localized to the endoplasmic reticulum membrane. The enzyme 1-acyl-sn-glycerol-3-phosphate acyltransferase converts LPA into phosphatidic acid (1,2-diacyl-sn-glycerol 3-phosphate) by esterifying an acyl-group to the sn-2 position of the glycerol backbone. Next, magnesium-dependent phosphatidate phosphatase catalyzes the conversion of phosphatidic acid into diacylglycerol. Last, the enzyme diacylglycerol O-acyltransferase synthesizes triacylglycerol from diacylglycerol and a fatty acyl-CoA.

Reactions:
1. NADH + Dihydroxyacetone phosphate + Hydrogen Ion => NAD + Glycerol 3-phosphate; enzyme: Glycerol-3-phosphate dehydrogenase [NAD(+)], cytoplasmic (Gpd1)
2. Nonadecanoyl-CoA + Glycerol 3-phosphate => Coenzyme A + LPA(19:0/0:0); enzyme: Glycerol-3-phosphate acyltransferase 1, mitochondrial (Gpam)
3. Transport: LPA(19:0/0:0) [Mitochondrial Outer Membrane] => LPA(19:0/0:0) [Endoplasmic Reticulum Membrane]
4. Isotetracosanoyl-CoA + LPA(19:0/0:0) => Coenzyme A + PA(19:0/i-24:0); enzyme: 1-acyl-sn-glycerol-3-phosphate acyltransferase beta (Agpat2)
5. Water + PA(19:0/i-24:0) => DG(19:0/i-24:0/0:0) + Phosphate; enzyme: Phosphatidate phosphatase LPIN1 (Lpin1)
6. DG(19:0/i-24:0/0:0) + Isoheptadecanoyl-CoA => Coenzyme A + TG(19:0/i-24:0/i-17:0); enzyme: Diacylglycerol O-acyltransferase 1 (Dgat1)

Linked pathways:
Glycolysis via Dihydroxyacetone phosphate

Proteins:
Diacylglycerol O-acyltransferase 1 (Dgat1, Q9Z2A7); Glycerol-3-phosphate acyltransferase 1, mitochondrial (Gpam, Q61586); Phosphatidate phosphatase LPIN1 (Lpin1, Q91ZP3); 1-acyl-sn-glycerol-3-phosphate acyltransferase beta (Agpat2, Q8K3K7); Glycerol-3-phosphate dehydrogenase [NAD(+)], cytoplasmic (Gpd1, P13707)

Metabolites:
Coenzyme A; DG(19:0/i-24:0/0:0); Dihydroxyacetone phosphate; Glycerol 3-phosphate; Hydrogen Ion; Isoheptadecanoyl-CoA; Isotetracosanoyl-CoA; LPA(19:0/0:0); NAD; NADH; Nonadecanoyl-CoA; PA(19:0/i-24:0); Phosphate; TG(19:0/i-24:0/i-17:0); Water

References:
PMID 8944226